# Cardiolipin Biosynthesis CL(a-15:0/i-17:0/i-20:0/a-25:0) (PW472835)

Organism: Homo sapiens
Category: Metabolic

## Description
Cardiolipin (CL) is an important component of the inner mitochondrial membrane where it constitutes about 20% of the total lipid composition. It is essential for the optimal function of numerous enzymes that are involved in mitochondrial energy metabolism (Wikipedia). Cardiolipin biosynthesis occurs mainly in the mitochondria, but there also exists an alternative synthesis route for CDP-diacylglycerol that takes place in the endoplasmic reticulum. This second route may supplement this pathway. All membrane-localized enzymes are coloured dark green in the image. First, dihydroxyacetone phosphate (or glycerone phosphate) from glycolysis is used by the cytosolic enzyme glycerol-3-phosphate dehydrogenase [NAD(+)] to synthesize sn-glycerol 3-phosphate. Second, the mitochondrial outer membrane enzyme glycerol-3-phosphate acyltransferase esterifies an acyl-group to the sn-1 position of sn-glycerol 3-phosphate to form 1-acyl-sn-glycerol 3-phosphate (lysophosphatidic acid or LPA). Third, the enzyme 1-acyl-sn-glycerol-3-phosphate acyltransferase converts LPA into phosphatidic acid (PA or 1,2-diacyl-sn-glycerol 3-phosphate) by esterifying an acyl-group to the sn-2 position of the glycerol backbone. PA is then transferred to the inner mitochondrial membrane to continue cardiolipin synthesis. Fourth, magnesium-dependent phosphatidate cytidylyltransferase catalyzes the conversion of PA into CDP-diacylglycerol. Fifth, CDP-diacylglycerol--glycerol-3-phosphate 3-phosphatidyltransferase synthesizes phosphatidylglycerophosphate (PGP). Sixth, phosphatidylglycerophosphatase and protein-tyrosine phosphatase dephosphorylates PGP to form phosphatidylglycerol (PG). Last, cardiolipin synthase catalyzes the synthesis of cardiolipin by transferring a phosphatidyl group from a second CDP-diacylglycerol to PG. It requires a divalent metal cation cofactor.

## Reactions among these elements
1. Dihydroxyacetone phosphate + NADH => Glycerol 3-phosphate + NAD; catalysed by Glycerol-3-phosphate dehydrogenase [NAD(+)], cytoplasmic (GPD1)

## Proteins
Glycerol-3-phosphate dehydrogenase [NAD(+)], cytoplasmic (GPD1, P21695); 1-Acyl-sn-glycerol-3-phosphate acyltransferase epsilon (AGPAT5, Q9NUQ2); Phosphatidate cytidylyltransferase 2 (CDS2, O95674); CDP-diacylglycerol--glycerol-3-phosphate 3-phosphatidyltransferase, mitochondrial (PGS1, Q32NB8); Phosphatidylglycerophosphatase and protein-tyrosine phosphatase 1 (PTPMT1, Q8WUK0); Cardiolipin synthase (CRLS1, Q9UJA2); Glycerol-3-phosphate acyltransferase

## Genes in the diagram
GPAM

## Metabolites
Anteisopentadecanoyl-CoA; CDP-DG(a-15:0/i-17:0); CDP-DG(i-20:0/a-25:0); Coenzyme A; Cytidine monophosphate; Cytidine triphosphate; Dihydroxyacetone phosphate; Glycerol 3-phosphate; Hydrogen Ion; Isoheptadecanoyl-CoA; NAD; NADH; PG(16:0/16:0); Phosphate; Pyrophosphate; Water

## References
PMID 16678169, PMID 21173190, PMID 22409430, PMID 18238778, PMID 16460752